Purine and Pyrimidine Biosynthesis in an organism or community that the file does not name
Subsystem of target_model_Cluster19_t1pks (kaist-sbml/gem), a genome-scale metabolic model of an organism or community that the file does not name. It holds 21 reactions and 24 genes.

1. adenylosuccinate synthase, EC 6.3.4.4
   GTP + L-Aspartate + IMP -> 2 H+ + Phosphate + N6-(1,2-Dicarboxyethyl)-AMP + GDP  (cytoplasm)
   Genes: SAP1_RS23575

2. adenylsuccinate lyase, EC 4.3.2.2
   N6-(1,2-Dicarboxyethyl)-AMP <-> AMP + Fumarate  (cytoplasm)
   Genes: SAP1_RS36450

3. adenylosuccinate lyase, EC 4.3.2.2
   (S)-2-[5-Amino-1-(5-phospho-D-ribosyl)imidazole-4-carboxamido]succinate <-> 5-Amino-1-(5-Phospho-D-ribosyl)imidazole-4-carboxamide + Fumarate  (cytoplasm)
   Genes: SAP1_RS36450

4. phosphoribosylaminoimidazolecarboxamide formyltransferase, EC 2.1.2.3
   10-Formyltetrahydrofolate + 5-Amino-1-(5-Phospho-D-ribosyl)imidazole-4-carboxamide <-> 5,6,7,8-Tetrahydrofolate + 5-Formamido-1-(5-phospho-D-ribosyl)imidazole-4-carboxamide  (cytoplasm)
   Genes: SAP1_RS17875

5. IMP cyclohydrolase, EC 2.1.2.3, 3.5.4.10
   H2O + IMP <-> 5-Formamido-1-(5-phospho-D-ribosyl)imidazole-4-carboxamide  (cytoplasm)
   Genes: SAP1_RS17875

6. phosphoribosylglycinamide formyltransferase, EC 2.1.2.2
   N1-(5-Phospho-D-ribosyl)glycinamide + 10-Formyltetrahydrofolate <-> H+ + N2-Formyl-N1-(5-phospho-D-ribosyl)glycinamide + 5,6,7,8-Tetrahydrofolate  (cytoplasm)
   Genes: SAP1_RS17880

7. phosphoribosylformylglycinamidine synthase, EC 6.3.5.3
   N2-Formyl-N1-(5-phospho-D-ribosyl)glycinamide + H2O + L-Glutamine + ATP -> ADP + 2-(Formamido)-N1-(5-phospho-D-ribosyl)acetamidine + H+ + Phosphate + L-Glutamate  (cytoplasm)
   Genes: SAP1_RS21460 and SAP1_RS21455 and SAP1_RS21450

8. phosphoribosylaminoimidazole synthase, EC 6.3.3.1
   2-(Formamido)-N1-(5-phospho-D-ribosyl)acetamidine + ATP -> 2 H+ + 5-amino-1-(5-phospho-D-ribosyl)imidazole + ADP + Phosphate  (cytoplasm)
   Genes: SAP1_RS21430

9. phosphoribosylaminoimidazole carboxylase, EC 4.1.1.21
   CO2 + 5-amino-1-(5-phospho-D-ribosyl)imidazole <-> 5-amino-1-(5-phospho-D-ribosyl)imidazole-4-carboxylate + H+  (cytoplasm)
   Genes: SAP1_RS25975 and SAP1_RS25970

10. phosphoribosylaminoimidazolesuccinocarboxamide synthase, EC 6.3.2.6
   L-Aspartate + ATP + 5-amino-1-(5-phospho-D-ribosyl)imidazole-4-carboxylate -> ADP + H+ + (S)-2-[5-Amino-1-(5-phospho-D-ribosyl)imidazole-4-carboxamido]succinate + Phosphate  (cytoplasm)
   Genes: SAP1_RS21505

11. aspartate carbamoyltransferase, EC 2.1.3.2
   Carbamoyl phosphate + L-Aspartate -> Phosphate + H+ + N-Carbamoyl-L-aspartate  (cytoplasm)
   Genes: SAP1_RS35370

12. dihydroorotase, EC 3.5.2.3
   H2O + (S)-Dihydroorotate <-> H+ + N-Carbamoyl-L-aspartate  (cytoplasm)
   Genes: SAP1_RS10545 or SAP1_RS35375

13. CTP synthase (NH3), EC 6.3.4.2
   Ammonium + UTP + ATP -> ADP + 2 H+ + Phosphate + CTP  (cytoplasm)
   Genes: SAP1_RS33530

14. CTP synthase (glutamine), EC 6.3.4.2
   H2O + UTP + L-Glutamine + ATP -> 2 H+ + CTP + ADP + L-Glutamate + Phosphate  (cytoplasm)
   Genes: SAP1_RS33530

15. dihydroorotic acid (menaquinone-9)
   Menaquinone 9 + (S)-Dihydroorotate -> Orotate + Menaquinol 9  (cytoplasm)
   Genes: SAP1_RS35395

16. orotate phosphoribosyltransferase, EC 2.4.2.10
   Diphosphate + Orotidine 5'-phosphate <-> Orotate + 5-Phospho-alpha-D-ribose 1-diphosphate  (cytoplasm)
   Genes: SAP1_RS23440

17. glutamine phosphoribosyldiphosphate amidotransferase, EC 2.4.2.14
   H2O + L-Glutamine + 5-Phospho-alpha-D-ribose 1-diphosphate -> Diphosphate + 5-Phospho-beta-D-ribosylamine + L-Glutamate  (cytoplasm)
   Genes: SAP1_RS21435

18. phosphoribosylglycinamide synthase, EC 6.3.4.13
   5-Phospho-beta-D-ribosylamine + Glycine + ATP <-> H+ + N1-(5-Phospho-D-ribosyl)glycinamide + ADP + Phosphate  (cytoplasm)
   Genes: SAP1_RS21520

19. IMP dehydrogenase, EC 1.1.1.205
   IMP + H2O + NAD+ -> Xanthosine 5'-phosphate + H+ + NADH  (cytoplasm)
   Genes: (SAP1_RS25870 and SAP1_RS35475 and SAP1_RS25875) or SAP1_RS25870 or SAP1_RS35475

20. GMP synthase, EC 6.3.5.2
   H2O + Xanthosine 5'-phosphate + L-Glutamine + ATP -> 2 H+ + L-Glutamate + AMP + Diphosphate + GMP  (cytoplasm)
   Genes: SAP1_RS18045

21. orotidine-5'-phosphate decarboxylase, EC 4.1.1.23
   Orotidine 5'-phosphate + H+ -> CO2 + UMP  (cytoplasm)
   Genes: SAP1_RS35400